cyanide degradation in an organism or community that the file does not name
Subsystem of Caccosoma_faecigallinarum_corn_gapFilled_adapted (ParkinsonLab/Chicken_microbiome), a genome-scale metabolic model of an organism or community that the file does not name. It holds 3 reactions and 1 gene.

1. Cysteine hydrogen-sulfide-lyase (adding HCN) (rxn02041_c0), EC 4.4.1.9
   HCN + Cysteine <-> H+ + H2S + L-3-Cyanoalanine  (cytosol)
   Genes: k141_212_10200_11114
   KEGG R02846, R03524; MetaNetX MNXR107771

2. L-cysteine hydrogen-sulfide-lyase (adding HCN) (rxn02516_c0), EC 4.4.1.9
   L-Cysteine + HCN -> H+ + H2S + L-3-Cyanoalanine  (cytosol)
   Genes: k141_212_10200_11114
   KEGG R02846, R03524; MetaNetX MNXR107771

3. Cysteine hydrogen-sulfide-lyase (adding HCN) (rxn15370_c0), EC 4.4.1.9
   HCN + D-Cysteine -> H+ + H2S + L-3-Cyanoalanine  (cytosol)
   Genes: k141_212_10200_11114